Amino sugar and nucleotide sugar metabolism - Lysinibacillus sp. BS3
KEGG pathway lyi00520
Organism: Lysinibacillus sp. BS3 (Prokaryotes > Bacteria > Bacilli > Lysinibacillus)
Genes are placed on KEGG's reference pathway by orthology. The organism may not use every step.
Only part of this genome's gene assignments is listed here.
Class: Metabolism > Glycan biosynthesis and metabolism

UDP-GlcNAc biosynthesis, prokaryotes, Fru-6P => UDP-GlcNAc (module M00909, complete in this genome)
1. D-Fructose 6-phosphate => D-Glucosamine 6-phosphate. Reaction R00768.
2. D-Glucosamine 6-phosphate <=> alpha-D-Glucosamine 1-phosphate. Reaction R02060.
3. alpha-D-Glucosamine 1-phosphate => N-Acetyl-alpha-D-glucosamine 1-phosphate. Acetyl-CoA + alpha-D-Glucosamine 1-phosphate <=> CoA + N-Acetyl-alpha-D-glucosamine 1-phosphate (R05332, EC 2.3.1.157). Catalysed by bifunctional UDP-N-acetylglucosamine pyrophosphorylase / glucosamine-1-phosphate N-acetyltransferase: glmU (AAJG31_13105).
4. N-Acetyl-alpha-D-glucosamine 1-phosphate => UDP-N-acetyl-alpha-D-glucosamine. UTP + N-Acetyl-alpha-D-glucosamine 1-phosphate <=> Diphosphate + UDP-N-acetyl-alpha-D-glucosamine (R00416, EC 2.7.7.23). Catalysed by bifunctional UDP-N-acetylglucosamine pyrophosphorylase / glucosamine-1-phosphate N-acetyltransferase: glmU.

Modules complete in this genome
* UDP-GlcNAc biosynthesis, prokaryotes, Fru-6P => UDP-GlcNAc (M00909)
* UDP-MurNAc biosynthesis, Fru-6P => UDP-MurNAc (M00995)
